Path2Models BMID000000141007: N-Glycan biosynthesis
Organism: Bradyrhizobium sp. (strain ORS278)
1 reaction and 2 genes.
The model assigns no subsystems; reactions are grouped by the KEGG pathway of their KEGG reaction, so a group may be only a fragment of its pathway. Arrows are two-way because the pipeline did not curate directions.

1. GDPmannose:dolichyl-phosphate O-beta-D-mannosyltransferase (MNXR59218_i), EC 2.4.1.83
   H(+) + GDP-alpha-D-mannose + Dolichyl phosphate ⇌ Dolichyl phosphate D-mannose + GDP(2-)  (intracellular)
   Genes: BRADO0168 or BRADO2877
   KEGG R01009

Genes: BRADO0168, BRADO2877